Leuconostoc_mesenteroides_subsp_cremoris_ATCC_19254 (opencobra/cobratoolbox): Pyrimidine synthesis
Organism: Leuconostoc mesenteroides
11 reactions and 8 genes.

1. Carbamoyl-Phosphate Synthase (Glutamine-Hydrolysing), EC 6.3.5.5
   2 ATP + L-glutamine + H2O + Bicarbonate -> 2 ADP + Carbamoyl phosphate + L-glutamate(1-) + 2 H+ + phosphate  (cytosol)
   Genes: 586220.3.peg.

2. aspartate carbamoyltransferase, EC 2.1.3.2
   L-aspartate(1-) + Carbamoyl phosphate -> N-Carbamoyl-L-aspartate + H+ + phosphate  (cytosol)
   Genes: 586220.3.peg.

3. Dihydroorotase, EC 3.5.2.3
   (S)-dihydroorotate + H2O <-> N-Carbamoyl-L-aspartate + H+  (cytosol)
   Genes: 586220.3.peg.

4. CTP Synthase (Glutamine), EC 6.3.4.2
   ATP + L-glutamine + H2O + UTP -> ADP + CTP + L-glutamate(1-) + 2 H+ + phosphate  (cytosol)
   Genes: 586220.3.peg.686

5. dihydoorotic acid dehydrogenase (quinone8)
   (S)-dihydroorotate + Ubiquinone-8 -> Orotate + Ubiquinol-8  (cytosol)
   Genes: 586220.3.peg.31

6. Orotidine-5-phosphate pyrophosphate phosphoribosyltransferase
   Orotate + 5-Phospho-alpha-D-ribose 1-diphosphate -> Orotidine 5-phosphate + Diphosphate  (cytosol)
   Genes: 586220.3.peg.

7. Orotidine-5-Phosphate Decarboxylase, EC 4.1.1.23
   H+ + Orotidine 5-phosphate -> CO2 + UMP  (cytosol)
   Genes: 586220.3.peg.

8. dihydroorotic acid (menaquinone-8)
   (S)-dihydroorotate + Menaquinone 8 -> Menaquinol 8 + Orotate  (cytosol)
   Genes: 586220.3.peg.

9. Fumarate dependent DHORD, EC 1.3.98.1
   (S)-dihydroorotate + Fumarate -> Orotate + Succinate  (cytosol)
   Genes: 586220.3.peg.

10. (S)-Dihydroorotateoxygen oxidoreductase, EC 1.3.99.11
   (S)-dihydroorotate + O2 -> Hydrogen peroxide + Orotate  (cytosol)
   Genes: 586220.3.peg.31

11. yUMP synthetase
   alpha-D-Ribose 5-phosphate + uracil <-> H2O + Pseudouridine 5-phosphate  (cytosol)
   Genes: (586220.3.peg.1514 and 586220.3.peg.195) or (586220.3.peg.217 and 586220.3.peg.50 and 586220.3.peg.806)

Genes: 586220.3.peg., 586220.3.peg.686, 586220.3.peg.31, 586220.3.peg.1514, 586220.3.peg.195, 586220.3.peg.217, 586220.3.peg.50, 586220.3.peg.806